A KEGG organism pathway
Organism: Mycobacterium canettii CIPT 140070010 (Prokaryotes > Bacteria > Actinomycetota > Mycobacterium)
Projected from a reference pathway through KEGG orthologs, so not all of it need apply to this organism.

Reactions
- UDP-glucose <=> UDP-glucuronate. UDP-glucose + H2O + 2 NAD+ <=> UDP-glucuronate + 2 NADH + 2 H+ (R00286, EC 1.1.1.22). Catalysed by UDPglucose 6-dehydrogenase: rkpK (BN42_20052).
- D-Xylulose <=> D-Xylulose 5-phosphate. ATP + D-Xylulose <=> ADP + D-Xylulose 5-phosphate (R01639, EC 2.7.1.17). Catalysed by xylulokinase: BN42_20488.
- D-Glucose 1-phosphate => UDP-glucose. UTP + D-Glucose 1-phosphate <=> Diphosphate + UDP-glucose (R00289, EC 2.7.7.9). Catalysed by UTP--glucose-1-phosphate uridylyltransferase: galU (BN42_20815).
- D-Ribulose 5-phosphate <=> D-Xylulose 5-phosphate (R01529, EC 5.1.3.1). Catalysed by ribulose-phosphate 3-epimerase: rpe (BN42_21324).
- D-Ribulose 1-phosphate <=> Glycerone phosphate + Glycolaldehyde (R12696, EC 4.1.2.17). Catalysed by L-fuculose-phosphate aldolase: fucA (BN42_20486).

The pathway described above: Pentose and glucuronate interconversions - Mycobacterium canettii CIPT 140070010
KEGG pathway mcx00040
Class: Metabolism > Carbohydrate metabolism
